One subsystem of Path2Models BMID000000141481, a genome-scale metabolic model of Gardnerella vaginalis (strain ATCC 14019 / 317): 31 reactions and 38 genes.
The model assigns no subsystems; reactions are grouped by the KEGG pathway of their KEGG reaction, so a group may be only a fragment of its pathway. Arrows are two-way because the pipeline did not curate directions.

- D-fructofuranose 1,6-bisphosphate(4-) <=> D-glyceraldehyde 3-phosphate + glycerone phosphate in the intracellular. D-fructose-1,6-bisphosphate D-glyceraldehyde-3-phosphate-lyase (glycerone-phosphate-forming) (EC 4.1.2.13), encoded by HMPREF0421_20056 or MetaCyc_GI3V_57_MONOMER.
- H(+) + NADH(2-) + 3-phosphonato-D-glyceroyl phosphate(4-) <=> D-glyceraldehyde 3-phosphate + NAD(+) + phosphate in the intracellular. D-glyceraldehyde-3-phosphate:NAD+ oxidoreductase (phosphorylating) (EC 1.2.1.12, 1.2.1.13, 1.2.1.59), encoded by HMPREF0421_21168 or MetaCyc_GI3V_1208_MONOMER.
- glycerone phosphate <=> D-glyceraldehyde 3-phosphate in the intracellular. D-glyceraldehyde-3-phosphate aldose-ketose-isomerase (EC 5.3.1.1), encoded by HMPREF0421_20768 or MetaCyc_GI3V_801_MONOMER.
- H(+) + 3-phosphonato-D-glyceroyl phosphate(4-) + NADPH <=> NADP(+) + D-glyceraldehyde 3-phosphate + phosphate in the intracellular. D-glyceraldehyde-3-phosphate:NADP+ oxidoreductase (phosphorylating) (EC 1.2.1.13, 1.2.1.59), encoded by HMPREF0421_21168.
- H(+) + NADPH + acetaldehyde <=> ethanol + NADP(+) in the intracellular. Ethanol:NADP+ oxidoreductase (EC 1.1.1.1, 1.1.1.184, 1.1.1.191, 1.1.1.2, 1.1.1.21, 1.1.1.215, 1.1.1.263, 1.1.1.265, 1.1.1.283, 1.1.1.71, 1.1.1.72, 1.1.1.79, 1.1.1.91), encoded by HMPREF0421_20841 or HMPREF0421_21285.
- H(+) + NADH(2-) + acetaldehyde <=> ethanol + NAD(+) in the intracellular. ethanol:NAD+ oxidoreductase (EC 1.1.1.1, 1.1.1.6, 1.1.1.71, 1.1.1.78), encoded by HMPREF0421_20841 or HMPREF0421_21285 or MetaCyc_GI3V_875_MONOMER.
- 2 H(+) + 2 ferrocytochrome c + acetaldehyde <=> 2 ferricytochrome c + ethanol in the intracellular. ethanol:cytochrome c oxidoreductase (EC 1.1.2.8), encoded by HMPREF0421_20841 or HMPREF0421_21285.
- 2 H(+) + 2 a reduced cytochrome cL + acetaldehyde <=> ethanol + 2 Cytochrome cL in the intracellular. ethanol:cytochrome c oxidoreductase (EC 1.1.2.7), encoded by HMPREF0421_20841 or HMPREF0421_21285.
- H(+) + NADH(2-) + pyruvate <=> (S)-lactate + NAD(+) in the intracellular. (S)-Lactate:NAD+ oxidoreductase (EC 1.1.1.27), encoded by HMPREF0421_20527 or HMPREF0421_20719 or MetaCyc_GI3V_547_MONOMER or MetaCyc_GI3V_750_MONOMER.
- 3-phosphonato-D-glyceroyl phosphate(4-) + ADP <=> 3-phospho-D-glycerate + ATP in the intracellular. ATP:3-phospho-D-glycerate 1-phosphotransferase (EC 2.7.2.3), encoded by HMPREF0421_20767 or MetaCyc_GI3V_800_MONOMER.
- 3-phospho-D-glycerate <=> 2-phospho-D-glycerate in the intracellular. 2-Phospho-D-glycerate 2,3-phosphomutase (EC 5.4.2.1, 5.4.2.4), encoded by HMPREF0421_20231 or HMPREF0421_20538 or HMPREF0421_20973 or HMPREF0421_21096 or MetaCyc_GI3V_240_MONOMER or MetaCyc_GI3V_559_MONOMER or MetaCyc_GI3V_1010_MONOMER or MetaCyc_GI3V_1135_MONOMER or MetaCyc_GI3V_1361_MONOMER.
- H2O + phosphoenolpyruvate <=> 2-phospho-D-glycerate in the intracellular. 2-phospho-D-glycerate hydro-lyase (phosphoenolpyruvate-forming) (EC 4.2.1.11), encoded by HMPREF0421_20718 or MetaCyc_GI3V_749_MONOMER.
- H(+) + D-fructofuranose 1,6-bisphosphate(4-) + ADP <=> ATP + beta-D-fructofuranose 6-phosphate(2-) in the intracellular. ATP:D-fructose-6-phosphate 1-phosphotransferase (EC 2.7.1.11), no gene assigned.
- beta-D-fructofuranose 6-phosphate(2-) <=> alpha-D-glucose 6-phosphate(2-) in the intracellular. alpha-D-Glucose 6-phosphate ketol-isomerase (EC 5.3.1.9), encoded by HMPREF0421_21223 or MetaCyc_GI3V_1265_MONOMER.
- alpha-D-glucose 6-phosphate(2-) <=> alpha-D-glucose 1-phosphate(2-) in the intracellular. alpha-D-Glucose 1-phosphate 1,6-phosphomutase (EC 5.4.2.10, 5.4.2.2, 5.4.2.5, 5.4.2.6, 5.4.2.8), encoded by HMPREF0421_20388 or MetaCyc_GI3V_402_MONOMER.
- alpha-D-glucose 6-phosphate(2-) <=> beta-D-glucose 6-phosphate(2-) in the intracellular. alpha-D-Glucose 6-phosphate ketol-isomerase (EC 5.1.3.15, 5.3.1.9), encoded by HMPREF0421_21223.
- beta-D-fructofuranose 6-phosphate(2-) <=> beta-D-glucose 6-phosphate(2-) in the intracellular. D-glucose-6-phosphate aldose-ketose-isomerase (EC 5.3.1.9), encoded by HMPREF0421_21223 or MetaCyc_GI3V_1265_MONOMER.
- H(+) + beta-D-glucose 6-phosphate(2-) + ADP <=> beta-D-glucose + ATP in the intracellular. ATP:beta-D-glucose 6-phosphotransferase (EC 2.7.1.1, 2.7.1.2), encoded by HMPREF0421_20174 or HMPREF0421_20797 or MetaCyc_GI3V_180_MONOMER.
- beta-D-glucose + an oligophosphate <=> an oligophosphate + beta-D-glucose 6-phosphate(2-) in the intracellular. Polyphosphate:D-glucose 6-phosphotransferase (EC 2.7.1.63), encoded by HMPREF0421_20797 or HMPREF0421_20174.
- an oligophosphate + alpha-D-glucose <=> an oligophosphate + alpha-D-glucose 6-phosphate(2-) in the intracellular. Polyphosphate:D-glucose 6-phosphotransferase (EC 2.7.1.63), encoded by HMPREF0421_20797 or HMPREF0421_20174.
- H(+) + alpha-D-glucose 6-phosphate(2-) + ADP <=> ATP + alpha-D-glucose in the intracellular. ATP:alpha-D-glucose 6-phosphotransferase (EC 2.7.1.1, 2.7.1.2), encoded by HMPREF0421_20174 or HMPREF0421_20797.
- H2O + alpha-D-glucose 6-phosphate(2-) <=> phosphate + alpha-D-glucose in the intracellular. alpha-D-Glucose 6-phosphate phosphohydrolase (EC 3.1.3.9), encoded by HMPREF0421_20174 or HMPREF0421_20797.
- H(+) + AMP + alpha-D-glucose 6-phosphate(2-) <=> ADP + alpha-D-glucose in the intracellular. ADP:D-glucose 6-phosphotransferase (EC 2.7.1.147), encoded by HMPREF0421_20174 or HMPREF0421_20797.
- beta-D-glucose <=> alpha-D-glucose in the intracellular. D-glucose 1-epimerase (EC 5.1.3.3), no gene assigned.
- H(+) + AMP + beta-D-glucose 6-phosphate(2-) <=> beta-D-glucose + ADP in the intracellular. ADP:D-glucose 6-phosphotransferase (EC 2.7.1.147), encoded by HMPREF0421_20174 or HMPREF0421_20797.
- pyruvate + ATP <=> H(+) + ADP + phosphoenolpyruvate in the intracellular. ATP:pyruvate 2-O-phosphotransferase (EC 2.7.1.40), encoded by HMPREF0421_20976 or MetaCyc_GI3V_1015_MONOMER.
- CO(2) + ADP + phosphoenolpyruvate <=> ATP + oxaloacetate in the intracellular. ATP:oxaloacetate carboxy-lyase (transphosphorylating;phosphoenolpyruvate-forming) (EC 4.1.1.49), encoded by HMPREF0421_20155.
- H(+) + oxaloacetate + GTP <=> CO(2) + GDP(2-) + phosphoenolpyruvate in the intracellular. GTP:oxaloacetate carboxy-lyase (adding GTP;phosphoenolpyruvate-forming) (EC 4.1.1.32), encoded by HMPREF0421_20155.
- H(+) + H(+) + pyruvate + Thiamine diphosphate <=> CO(2) + 2-Hydroxyethyl-ThPP in the intracellular. pyruvate:thiamin diphosphate acetaldehydetransferase (decarboxylating) (EC 1.2.4.1, 2.2.1.6, 4.1.1.1), encoded by HMPREF0421_20896.
- H(+) + CO(2) + reduced ferredoxin + acetyl-CoA(4-) <=> CoA + oxidized ferredoxin + pyruvate in the intracellular. pyruvate:ferredoxin 2-oxidoreductase (CoA-acetylating) (EC 1.2.7.-, 1.2.7.1), encoded by HMPREF0421_20633.
- H(+) + CO(2) + phosphoenolpyruvate + IDP <=> ITP(3-) + oxaloacetate in the intracellular. ITP:oxaloacetate carboxy-lyase (adding ITP; phosphoenolpyruvate-forming) (EC 4.1.1.32, 4.1.1.49), encoded by HMPREF0421_20155.

Genes: HMPREF0421_20056, MetaCyc_GI3V_57_MONOMER, HMPREF0421_20841, HMPREF0421_21285, MetaCyc_GI3V_875_MONOMER, HMPREF0421_20527, HMPREF0421_20719, MetaCyc_GI3V_547_MONOMER, MetaCyc_GI3V_750_MONOMER, HMPREF0421_20976, MetaCyc_GI3V_1015_MONOMER, HMPREF0421_20718, MetaCyc_GI3V_749_MONOMER, HMPREF0421_20231, HMPREF0421_20538, HMPREF0421_20973, HMPREF0421_21096, MetaCyc_GI3V_240_MONOMER, MetaCyc_GI3V_559_MONOMER, MetaCyc_GI3V_1010_MONOMER, MetaCyc_GI3V_1135_MONOMER, MetaCyc_GI3V_1361_MONOMER, HMPREF0421_21168, MetaCyc_GI3V_1208_MONOMER, HMPREF0421_20768, MetaCyc_GI3V_801_MONOMER, HMPREF0421_21223, MetaCyc_GI3V_1265_MONOMER, HMPREF0421_20388, MetaCyc_GI3V_402_MONOMER, HMPREF0421_20174, HMPREF0421_20797, MetaCyc_GI3V_180_MONOMER, HMPREF0421_20767, MetaCyc_GI3V_800_MONOMER, HMPREF0421_20896, HMPREF0421_20633, HMPREF0421_20155

Subsystem: Glycolysis / Gluconeogenesis